One subsystem of filtered-Reactions.tbl (DriesClose/Validation-PaRMMoSaHN), a genome-scale metabolic model of an organism or community that the file does not name: 4 reactions and 3 genes.

1. Ethanol:NADP+ oxidoreductase, EC 1.1.1.2
   NADP + Ethanol <-> H+ + NADPH + Acetaldehyde  (cytosol)
   Genes: BCPNCO_16855 or BCPNCO_16860 or BCPNCO_17335
   KEGG R00746; MetaNetX MNXR95726

2. Glycerol:NADP+ oxidoreductase, EC 1.1.1.2
   NADP + Glycerol <-> H+ + NADPH + D-Glyceraldehyde  (cytosol)
   Genes: BCPNCO_16855 or BCPNCO_16860 or BCPNCO_17335
   KEGG R01041; MetaNetX MNXR95711

3. indole-3-ethanol:NADP+ oxidoreductase, EC 1.1.1.2
   NADP + Tryptophol <-> H+ + NADPH + Indoleacetaldehyde  (cytosol)
   Genes: BCPNCO_16855 or BCPNCO_16860 or BCPNCO_17335
   KEGG R02680; MetaNetX MNXR107662

4. 6-Hydroxyhexanoate:NADP+ oxidoreductase, EC 1.1.1.2
   NADP + 6-Hydroxyhexanoate <-> H+ + NADPH + 6-Oxohexanoate  (cytosol)
   Genes: BCPNCO_16855 or BCPNCO_16860 or BCPNCO_17335
   KEGG R05231; MetaNetX MNXR109407

Genes: BCPNCO_16855, BCPNCO_16860, BCPNCO_17335

Subsystem: traumatin and (Z)-3-hexen-1-yl acetate biosynthesis